One subsystem of KBase model GCF_000828635.1, a genome-scale metabolic model of Sulfuritalea hydrogenivorans sk43H: 4 reactions and 5 genes.
The model file names no subsystems; reactions are grouped by the subsystem or pathway that their identifiers have in BiGG, VMH, KEGG or MetaCyc, so a group may be only a fragment of its pathway.

1. gamma-L-Glutamyl-L-cysteine:glycine ligase (ADP-forming), EC 6.3.2.3
   ATP + Glycine + gamma-Glutamylcysteine -> ADP + Phosphate + GSH + H+  (cytosol)
   Genes: SUTH_RS17485

2. Glutathione:hydrogen-peroxide oxidoreductase, EC 1.11.1.9
   H2O2 + 2 GSH -> 2 H2O + Oxidized glutathione  (cytosol)
   Genes: SUTH_RS00800

3. glutathione gamma-glutamylaminopeptidase, EC 2.3.2.2, 3.4.19.13
   H2O + GSH <-> L-Glutamate + Cys-Gly  (cytosol)
   Genes: SUTH_RS05505

4. L-cysteinylglycine dipeptidase, EC 3.4.11.1, 3.4.11.2, 3.4.11.23
   H2O + Cys-Gly <-> Glycine + L-Cysteine  (cytosol)
   Genes: SUTH_RS11330 or SUTH_RS13490

Genes: SUTH_RS17485, SUTH_RS11330, SUTH_RS13490, SUTH_RS00800, SUTH_RS05505

Subsystem: Glutathione metabolism